One subsystem of Path2Models BMID000000141760, a genome-scale metabolic model of Escherichia coli (strain ATCC 8739 / DSM 1576 / Crooks): 1 reaction.
The model assigns no subsystems; reactions are grouped by the KEGG pathway of their KEGG reaction, so a group may be only a fragment of its pathway. Arrows are two-way because the pipeline did not curate directions.

1. Glycocholate amidohydrolase, EC 3.5.1.24
   glycocholate + H2O ⇌ glycine + cholate  (intracellular)

Subsystem: Primary bile acid biosynthesis